Path2Models BMID000000141522: Thiamine metabolism
Organism: Escherichia coli O55:H7 (strain CB9615 / EPEC)
14 reactions and 16 genes.
The model assigns no subsystems; reactions are grouped by the KEGG pathway of their KEGG reaction, so a group may be only a fragment of its pathway. Arrows are two-way because the pipeline did not curate directions.

reaction | equation | compartment | EC | gene rule | PMID
MNXR48815_i: L-cysteine:[ThiI] sulfurtransferase | L-cysteine zwitterion + [Enzyme]-cysteine <=> L-alanine zwitterion + [Enzyme]-S-sulfanylcysteine | intracellular | 2.8.1.7 | G2583_2075 or G2583_3060 | -
MNXR17315_i: R07461 | [Enzyme]-S-sulfanylcysteine + C15813 <=> C15814 | intracellular | - | G2583_0535 | -
MNXR2946_i: ATP:4-methyl-5-(2-hydroxyethyl)-thiazole 2-phosphotransferase | H(+) + ADP + 4-methyl-5-(2-phosphonatooxyethyl)thiazole(2-) <=> ATP + 5-(2-hydroxyethyl)-4-methylthiazole | intracellular | 2.7.1.50 | G2583_2636 or MetaCyc_GI1N_2637_MONOMER | -
MNXR55840_i: ATP:4-amino-2-methyl-5-phosphomethylpyrimidine phosphotransferase | 2-Methyl-4-amino-5-hydroxymethylpyrimidine diphosphate + ADP <=> ATP + 4-amino-2-methyl-5-phosphonatomethylpyrimidine(2-) | intracellular | 2.7.4.7 | G2583_2635 or MetaCyc_GI1N_2636_MONOMER | -
MNXR2985_i: ATP:4-amino-5-hydroxymethyl-2-methylpyrimidine 5-phosphotransferase | H(+) + ADP + 4-amino-2-methyl-5-phosphonatomethylpyrimidine(2-) <=> ATP + 4-amino-5-hydroxymethyl-2-methylpyrimidine | intracellular | 2.7.1.49 | G2583_2635 or MetaCyc_GI1N_2636_MONOMER | -
MNXR15334_i: R03472 | 4-amino-5-hydroxymethyl-2-methylpyrimidine <=> 5-amino-1-(5-phosphonato-D-ribosyl)imidazol-3-ium | intracellular | - | G2583_4812 | -
MNXR55960_i: 2-methyl-4-amino-5-hydroxymethylpyrimidine-diphosphate:4-methyl-5-(2-phosphoethyl)-thiazole 2-methyl-4-aminopyridine-5-methenyltransferase | H(+) + 2-Methyl-4-amino-5-hydroxymethylpyrimidine diphosphate + 4-methyl-5-(2-phosphonatooxyethyl)thiazole(2-) <=> diphosphate(3-) + thiamine(1+) monophosphate(2-) | intracellular | 2.5.1.3 | G2583_4811 or MetaCyc_GI1N_4812_MONOMER | -
MNXR17314_i: ATP:[ThiS] adenylyltransferase | diphosphate(3-) + C15813 <=> C15810 + ATP | intracellular | 2.7.7.73 | G2583_4810 | -
MNXR55959_i: ATP:thiamin-phosphate phosphotransferase | ATP + thiamine(1+) monophosphate(2-) <=> ADP + Thiamine diphosphate | intracellular | 2.7.4.16 | G2583_0528 or MetaCyc_GI1N_528_MONOMER | -
MNXR55934_i: Thiamin diphosphate phosphohydrolase | H2O + Thiamine diphosphate <=> H(+) + thiamine(1+) monophosphate(2-) + phosphate | intracellular | 3.6.1.15 | G2583_0528 | -
MNXR59332_i: ATP:thiamine phosphotransferase | H(+) + thiamine(1+) monophosphate(2-) + ADP <=> ATP + Thiamine | intracellular | 2.7.1.89 | G2583_1366 | -
MNXR59333_i: thiamin monophosphate phosphohydrolase | H2O + thiamine(1+) monophosphate(2-) <=> phosphate + Thiamine | intracellular | 3.1.3.- | G2583_1366 | -
MNXR1819_i: 1-Deoxy-D-xylulose-5-phosphate pyruvate-lyase (carboxylating) | H(+) + pyruvate + D-glyceraldehyde 3-phosphate <=> CO(2) + 1-deoxy-D-xylulose 5-phosphate(2-) | intracellular | 2.2.1.7 | G2583_0532 or MetaCyc_GI1N_532_MONOMER | -
MNXR19154_i: 2-(2-carboxy-4-methylthiazol-5-yl)ethyl phosphate isomerase | 2-(2-carboxy-4-methylthiazol-5-yl)ethyl phosphate <=> (R,Z)- 2-(2-carboxy-4-methylthiazol-5(2H)-ylidene)ethyl phosphate | intracellular | 5.3.99.10 | - | -